Path2Models BMID000000142773: Caprolactam degradation
Organism: Nostoc sp. PCC 7107
1 reaction and 1 gene.
The model assigns no subsystems; reactions are grouped by the KEGG pathway of their KEGG reaction, so a group may be only a fragment of its pathway. Arrows are two-way because the pipeline did not curate directions.

1. (S)-3-hydroxyacyl-CoA:NAD+ oxidoreductase (MNXR60328_i), EC 1.1.1.157, 1.1.1.35
   H(+) + NADH(2-) + 3-oxoadipyl-CoA(5-) <=> 3-hydroxyadipyl-CoA + NAD(+)  (intracellular)
   Genes: Nos7107_3474